Atrazine degradation in an organism or community that the file does not name
Subsystem of Unconfirmed_Organism:_Genus_species_SEED_model (diCenzo-GC/M14_genome_analyses), a genome-scale metabolic model of an organism or community that the file does not name. It holds 5 reactions and 9 genes.
The model file names no subsystems; reactions are grouped by the subsystem or pathway that their identifiers have in BiGG, VMH, KEGG or MetaCyc, so a group may be only a fragment of its pathway.

1. 4 ethylamino 2 hydroxy 6 isopropylamino 1 3 5 triazine ethylaminohydrolase (rxn07177_c0), EC 3.5.99.3
   H2O + 2-Chloro-4-hydroxy-6-amino-1,3,5-triazine <-> H+ + Cl- + Ammelide  (cytosol_0)
   Genes: BLJAPNOD_06426 or CDS_6340

2. Atrazine chlorohydrolase (rxn06933_c0), EC 3.8.1.8
   H2O + Atrazine <-> H+ + Cl- + Hydroxyatrazine  (cytosol_0)
   Genes: CDS_4749

3. 4 Ethylamino 2 hydroxy 6 isopropylamino 1 3 5 triazine ethylaminohydrolase (rxn03845_c0), EC 3.5.4.43, 3.5.99.3
   H2O + H+ + Hydroxyatrazine <-> Ethylamine + N-Isopropylammelide  (cytosol_0)
   Genes: CDS_6340 or BLJAPNOD_06426

4. Cyanuric acid amidohydrolase (rxn03847_c0), EC 3.5.2.15
   2 H2O + Cyanuric acid <-> H+ + H2CO3 + Biuret  (cytosol_0)
   Genes: CDS_4795 or CDS_1938

5. biuret amidohydrolase (rxn03849_c0), EC 3.5.1.84
   H2O + Biuret <-> NH3 + Allophanate  (cytosol_0)
   Genes: CDS_3118 or BLJAPNOD_00193 or BLJAPNOD_03174 or CDS_187